# Nitrogen cycle - Dickeya poaceiphila
KEGG pathway dic01310
Organism: Dickeya poaceiphila (Prokaryotes > Bacteria > Enterobacteria > Dickeya)
Projected from a reference pathway through KEGG orthologs, so not all of it need apply to this organism.
Class: Pathway map

[Assimilatory nitrate reduction, nitrate => ammonia (module M00531, complete in this genome)]
1) Nitrate => Nitrite. Nitrite + Acceptor + H2O <=> Nitrate + Reduced acceptor (R00798, EC 1.7.99.-). Catalysed by nitrate reductase / nitrite oxidoreductase, alpha subunit: Dpoa569_001711; nitrate reductase / nitrite oxidoreductase, beta subunit: narH (Dpoa569_0001734), narH (Dpoa569_001712); assimilatory nitrate reductase catalytic subunit: Dpoa569_001187; nitrate reductase gamma subunit: narI (Dpoa569_0001736), narI (Dpoa569_001714).
2) Nitrite => Ammonia. Ammonia + 3 NAD+ + 2 H2O <=> Nitrite + 3 NADH + 3 H+ (R00787, EC 1.7.1.4). Catalysed by nitrite reductase [NAD(P)H]: nirD (Dpoa569_0001208), nirD (Dpoa569_001186). Alternatively: Ammonia + 3 NADP+ + 2 H2O <=> Nitrite + 3 NADPH + 3 H+ (R00789, EC 1.7.1.4). Catalysed by nitrite reductase [NAD(P)H]: nirD.

[Further reactions]
- Nitrate => Nitrite. Nitrate + Hydroquinone <=> Nitrite + Quinone + H2O (R09497, EC 1.7.5.1). Catalysed by nitrate reductase / nitrite oxidoreductase, alpha subunit: Dpoa569_001711; nitrate reductase / nitrite oxidoreductase, beta subunit: narH; nitrate reductase gamma subunit: narI.

[Modules complete in this genome]
- Assimilatory nitrate reduction, nitrate => ammonia (M00531)
